Anaplerotic Reactions in Limosilactobacillus reuteri
Subsystem of Lreu_LR8 (Lactobacillus_reuteri_MM41A_GEM), a genome-scale metabolic model of Limosilactobacillus reuteri. It holds 5 reactions and 9 genes.
The model file names no subsystems; reactions are grouped by the subsystem or pathway that their identifiers have in BiGG, VMH, KEGG or MetaCyc, so a group may be only a fragment of its pathway.

- L-Malate + NAD+ → CO2 + NADH + Pyruvate in the cytosol. Malic enzyme (NAD) (EC 1.1.1.38, 1.1.1.39), encoded by DKZ34_06675 or DKZ34_06705. Rhea 12653, 12654; KEGG R00214; MetaNetX MNXR101446.
- L-Malate + NADP+ → CO2 + NADPH + Pyruvate in the cytosol. Malic enzyme (NADP) (EC 1.1.1.40), encoded by DKZ34_06705. Rhea 18253, 18254; KEGG R00216; MetaNetX MNXR101443.
- H2O + Diphosphate → H+ + 2 Phosphate in the cytosol. Inorganic diphosphatase (EC 3.6.1.1), encoded by DKZ34_00990 or (DKZ34_02260 or b2744_missing or b4226_missing). Rhea 24576, 24577; KEGG R00004; MetaNetX MNXR100808.
- H2O + Inorganic triphosphate → H+ + Phosphate + Diphosphate in the cytosol. Inorganic triphosphatase (EC 3.6.1.25), encoded by (DKZ34_02260 or b2744_missing) or (lp_0841_missing or DKZ34_02260 or DKZ34_02875). Rhea 14157, 14158; KEGG R00138; MetaNetX MNXR103069.
- ATP + Oxaloacetate → ADP + CO2 + Phosphoenolpyruvate in the cytosol. phosphoenolpyruvate carboxykinase (EC 4.1.1.49), encoded by DKZ34_05620. Rhea 18617, 18618; KEGG R00341; MetaNetX MNXR103099.